One subsystem of HOP_92_Zielinski_2017_core (PhysiCelldFBA/dfba_sbml_models), a genome-scale metabolic model of Homo sapiens: 8 reactions and 6 genes.
The model file names no subsystems; reactions are grouped by the subsystem or pathway that their identifiers have in BiGG, VMH, KEGG or MetaCyc, so a group may be only a fragment of its pathway.

1. arginase (m), EC 3.5.3.1
   L-Arginine + H2O → Ornithine + Urea  (mitochondrion)
   Genes: ARG2

2. ornithine carbamoyltransferase, irreversible, EC 2.1.3.3
   Carbamoyl phosphate + Ornithine → L-Citrulline + H+ + Phosphate  (mitochondrion)
   Genes: OTC

3. ornithine transaminase reversible (m), EC 2.6.1.13
   2-Oxoglutarate + Ornithine ⇌ L-Glutamate + L-Glutamate 5-semialdehyde  (mitochondrion)
   Genes: OAT

4. glutamate 5-kinase (m), EC 2.7.2.11
   ATP + L-Glutamate → ADP + L-Glutamate 5-phosphate  (mitochondrion)
   Genes: ALDH18A1

5. glutamate-5-semialdehyde dehydrogenase (m), EC 1.2.1.41
   L-Glutamate 5-phosphate + H+ + NADPH → L-Glutamate 5-semialdehyde + NADP+ + Phosphate  (mitochondrion)
   Genes: ALDH18A1

6. Urea transport via diffusion
   Urea [cytosol] ⇌ Urea [mitochondrion]
   Genes: AQP9

7. glycine amidinotransferase (c), EC 2.1.4.1
   L-Arginine + Glycine ⇌ Guanidinoacetate + Ornithine  (cytosol)
   Genes: GATM

8. HCO3 equilibration reaction, EC 4.2.1.1
   CO2 + H2O ⇌ H+ + Bicarbonate  (mitochondrion)

Subsystem: Urea cycle/amino group metabolism